Primary amine metabolism in Salmonella enterica subsp enterica serovar Typhimurium str STm2
Subsystem of AGORA2 Salmonella enterica subsp enterica serovar Typhimurium str STm2, a genome-scale metabolic model of Salmonella enterica subsp enterica serovar Typhimurium str STm2, version 2.01. It holds 3 reactions and 3 genes.

1. Octopamine hydro-lyase (deaminating)
   p-Hydroxyphenylethanolamine ⇌ (4-hydroxyphenyl)acetaldehyde + Ammonium  (cytosol)
   Genes: WP_001521492.1 or B572_RS11955

2. NADH:trimethylamine-N-oxide oxidoreductase, irreversible
   FAD + H2O + trimethylamine → FADH2 + H+ + Trimethylamine N-oxide  (cytosol)
   Genes: B572_RS20425

3. NADH:trimethylamine-N-oxide oxidorductase, irreversible
   2 H+ + NADH + Trimethylamine N-oxide → H2O + NAD+ + trimethylamine  (cytosol)
   Genes: B572_RS20425

Genes: B572_RS20425, WP_001521492.1, B572_RS11955